# Phospholipid Biosynthesis CL(10:0/18:1(9Z)/10:0/18:1(9Z)) (SMP0559737)

Organism: Parabacteroides johnsonii DSM 18315
Category: Metabolite Pathway / Metabolic
Propagated by homology from SMP0001771

## Description
Phospholipids are membrane components in E. coli. The major phospholipids of E. coli are phosphatidylethanolamine, phosphatidylglycerol, and cardiolipin. All phospholipids contain sn-glycerol-3-phosphate esterified with fatty acids at the sn-1 and sn-2 positions. The reaction starts from a glycerone phosphate (dihydroxyacetone phosphate) produced in glycolysis. The glycerone phosphate is transformed into an sn-glycerol 3-phosphate (glycerol 3 phosphate) by NADPH-driven glycerol-3-phosphate dehydrogenase. sn-Glycerol 3-phosphate is transformed to a 1-acyl-sn-glycerol 3-phosphate (lysophosphatidic acid). This can be achieved by an sn-glycerol-3-phosphate acyltransferase that interacts either with a long-chain acyl-CoA or with an acyl-[acp]. The 1-acyl-sn-glycerol 3-phosphate is transformed into a 1,2-diacyl-sn-glycerol 3-phosphate (phosphatidic acid) through a 1-acylglycerol-3-phosphate O-acyltransferase. This compound is then converted into a CPD-diacylglycerol through a CTP phosphatidate cytididyltransferase. CPD-diacylglycerol can be transformed either into an L-1-phosphatidylserine or an L-1-phosphatidylglycerol-phosphate through a phosphatidylserine synthase or a phosphatidylglycerophosphate synthase, respectively. The L-1-phosphatidylserine transforms into L-1-phosphatidylethanolamine through a phosphatidylserine decarboxylase. On the other hand, L-1-phosphatidylglycerol-phosphate gets transformed into an L-1-phosphatidyl-glycerol through a phosphatidylglycerophosphatase. These 2 products combine to produce a cardiolipin and an ethanolamine. The L-1 phosphatidyl-glycerol can also interact with cardiolipin synthase resulting in a glycerol and a cardiolipin.